Fatty acid biosynthesis in Prevotella sp. CAG:891 (metagenomic species pangenome msp_0475)
Subsystem of Gut microbiome atlas model msp_0475, a genome-scale metabolic model of Prevotella sp. CAG:891 (metagenomic species pangenome msp_0475). It holds 47 reactions.
The model file names no subsystems; reactions are grouped by the subsystem or pathway that their identifiers have in BiGG, VMH, KEGG or MetaCyc, so a group may be only a fragment of its pathway.

reaction | equation | compartment | EC | gene rule | PMID
rxn00533: Acetyl-CoA:carbon-dioxide ligase (ADP-forming) | ATP + Acetyl-CoA + H2CO3 <-> ADP + Phosphate + H+ + Malonyl-CoA | cytosol | 6.4.1.2 | - | -
rxn05465: malonyl-ACP:[acyl-carrier-protein] transferase | Malonyl-CoA + ACP <-> CoA + Malonyl-acyl-carrierprotein- | cytosol | 2.3.1.0, 2.3.1.39, 2.3.1.85, 2.3.1.86 | - | -
rxn05343: Octanoyl-[acyl-carrier protein]:malonyl-[acyl-carrier-protein] | H+ + Octanoyl-ACP + Malonyl-acyl-carrierprotein- -> CO2 + 3-oxodecanoyl-acp + ACP | cytosol | 2.3.1.41, 2.3.1.85, 2.3.1.86, 2.3.1.179, 2.3.1.180 | - | -
rxn05338: (3R)-3-Hydroxydecanoyl-[acyl-carrier-protein]:NADP+ oxidoreductase | NADPH + H+ + 3-oxodecanoyl-acp -> NADP + (R)-3-Hydroxydecanoyl-[acyl-carrier protein] | cytosol | 1.1.1.100, 2.3.1.85, 2.3.1.86 | - | -
rxn05333: (3R)-3-Hydroxybutanoyl-[acyl-carrier-protein] hydro-lyase | (R)-3-Hydroxydecanoyl-[acyl-carrier protein] <-> H2O + (2E)-Decenoyl-[acp] | cytosol | 2.3.1.85, 2.3.1.86, 4.2.1.58, 4.2.1.60, 4.2.1.61 | - | -
rxn05327: Decanoyl-[acyl-carrier protein]:malonyl-CoA | NADH + H+ + (2E)-Decenoyl-[acp] -> NAD + Decanoyl-ACP | cytosol | 1.3.1.9, 2.3.1.86 | - | -
rxn05348: Decanoyl-[acyl-carrier protein]:malonyl-[acyl-carrier-protein] | H+ + Decanoyl-ACP + Malonyl-acyl-carrierprotein- -> CO2 + 3-oxododecanoyl-acp + ACP | cytosol | 2.3.1.41, 2.3.1.85, 2.3.1.86, 2.3.1.179, 2.3.1.180 | - | -
rxn05340: (3R)-3-Hydroxydodecanoyl-[acyl-carrier-protein]:NADP+ oxidoreductase | NADPH + H+ + 3-oxododecanoyl-acp -> NADP + D-3-Hydroxydodecanoyl-[acp] | cytosol | 1.1.1.100, 2.3.1.85, 2.3.1.86 | - | -
rxn05331: (3R)-3-Hydroxybutanoyl-[acyl-carrier-protein] hydro-lyase | D-3-Hydroxydodecanoyl-[acp] <-> H2O + (2E)-Dodecenoyl-[acp] | cytosol | 2.3.1.85, 2.3.1.86, 4.2.1.58, 4.2.1.60, 4.2.1.61 | - | -
rxn05324: Dodecanoyl-[acyl-carrier protein]:malonyl-CoA | NADH + H+ + (2E)-Dodecenoyl-[acp] -> NAD + Dodecanoyl-ACP | cytosol | 1.3.1.9, 2.3.1.86 | - | -
rxn05345: dodecanoyl-[acyl-carrier-protein]:malonyl-[acyl-carrier-protein] | H+ + Dodecanoyl-ACP + Malonyl-acyl-carrierprotein- -> CO2 + 3-oxotetradecanoyl-acp + ACP | cytosol | 2.3.1.41, 2.3.1.85, 2.3.1.86, 2.3.1.179, 2.3.1.180 | - | -
rxn05342: (3R)-3-Hydroxytetradecanoyl-[acyl-carrier-protein]:NADP+ | NADPH + H+ + 3-oxotetradecanoyl-acp -> NADP + HMA | cytosol | 1.1.1.100, 2.3.1.85, 2.3.1.86 | - | -
rxn05335: (3R)-3-Hydroxypalmitoyl-[acyl-carrier-protein] hydro-lyase | HMA <-> H2O + (2E)-Tetradecenoyl-[acp] | cytosol | 2.3.1.85, 2.3.1.86, 4.2.1.61 | - | -
rxn05323: Tetradecanoyl-[acyl-carrier protein]:malonyl-CoA | NADH + H+ + (2E)-Tetradecenoyl-[acp] -> NAD + Myristoyl-ACP | cytosol | 1.3.1.9, 2.3.1.86 | - | -
rxn05344: Tetradecanoyl-[acyl-carrier protein]:malonyl-[acyl-carrier-protein] | H+ + Myristoyl-ACP + Malonyl-acyl-carrierprotein- -> CO2 + 3-oxohexadecanoyl-acp + ACP | cytosol | 2.3.1.41, 2.3.1.85, 2.3.1.86, 2.3.1.179, 2.3.1.180 | - | -
rxn05336: (3R)-3-Hydroxypalmitoyl-[acyl-carrier-protein]:NADP+ oxidoreductase | NADPH + H+ + 3-oxohexadecanoyl-acp -> NADP + R-3-hydroxypalmitoyl-acyl-carrierprotein- | cytosol | 1.1.1.100, 2.3.1.85, 2.3.1.86 | - | -
rxn05332: (3R)-3-Hydroxypalmitoyl-[acyl-carrier-protein] hydro-lyase | R-3-hydroxypalmitoyl-acyl-carrierprotein- <-> H2O + (2E)-Hexadecenoyl-[acp] | cytosol | 2.3.1.85, 2.3.1.86, 4.2.1.61 | - | -
rxn05328: Hexadecanoyl-[acyl-carrier protein]:malonyl-CoA | NADH + H+ + (2E)-Hexadecenoyl-[acp] -> NAD + hexadecanoyl-acp | cytosol | 1.3.1.9, 2.3.1.86 | - | -
rxn06033: Oleoyl-[acyl-carrier-protein] hydrolase | H2O + hexadecanoyl-acp -> H+ + Palmitate + ACP | cytosol | 2.3.1.85, 3.1.2.14 | - | -
rxn00947: Palmitate:CoA ligase (AMP-forming) | ATP + CoA + H+ + Palmitate -> PPi + AMP + Palmitoyl-CoA | cytosol | 6.2.1.3 | - | -
rxn05354: Hexadecanoyl-[acyl-carrier protein:malonyl-CoA | NADPH + H+ + (2E)-Hexadecenoyl-[acp] -> NADP + hexadecanoyl-acp | cytosol | 1.3.1.10, 2.3.1.85 | - | -
rxn08434: fatty-acyl-ACP hydrolase | H2O + Myristoyl-ACP -> H+ + Myristic acid + ACP | cytosol | 3.1.2.14 | - | -
rxn05351: Tetradecanoyl-[acyl-carrier protein]:malonyl-CoA | NADPH + H+ + (2E)-Tetradecenoyl-[acp] -> NADP + Myristoyl-ACP | cytosol | 1.3.1.10, 2.3.1.85 | - | -
rxn06556: Dodecanoyl-[acyl-carrier-protein] hydrolase | H2O + Dodecanoyl-ACP -> H+ + ddca + ACP | cytosol | 3.1.2.21, 3.1.2.14 | - | -
rxn05355: Dodecanoyl-[acyl-carrier protein]: malonyl-CoA | NADPH + H+ + (2E)-Dodecenoyl-[acp] -> NADP + Dodecanoyl-ACP | cytosol | 1.3.1.10, 2.3.1.85 | - | -
rxn08433: fatty-acyl-ACP hydrolase | H2O + Decanoyl-ACP -> H+ + Decanoate + ACP | cytosol | 3.1.2.14, 3.1.2.- | - | -
rxn05356: Decanoyl-[acyl-carrier protein]:malonyl-CoA | NADPH + H+ + (2E)-Decenoyl-[acp] -> NADP + Decanoyl-ACP | cytosol | 1.3.1.10, 2.3.1.85 | - | -
rxn05346: butyryl-[acyl-carrier protein]:malonyl-[acyl-carrier-protein] | H+ + Butyryl-ACP + Malonyl-acyl-carrierprotein- -> CO2 + 3-Oxohexanoyl-[acp] + ACP | cytosol | 2.3.1.41, 2.3.1.85, 2.3.1.86, 2.3.1.179, 2.3.1.180 | - | -
rxn05337: (3R)-3-Hydroxyhexanoyl-[acyl-carrier-protein]:NADP+ oxidoreductase | NADPH + H+ + 3-Oxohexanoyl-[acp] -> NADP + D-3-Hydroxyhexanoyl-[acp] | cytosol | 1.1.1.100, 2.3.1.85, 2.3.1.86 | - | -
rxn05330: (3R)-3-Hydroxybutanoyl-[acyl-carrier-protein] hydro-lyase | D-3-Hydroxyhexanoyl-[acp] <-> H2O + (2E)-Hexenoyl-[acp] | cytosol | 2.3.1.85, 2.3.1.86, 4.2.1.58 | - | -
rxn05326: Hexanoyl-[acyl-carrier protein]:malonyl-CoA | NADH + H+ + (2E)-Hexenoyl-[acp] -> NAD + Hexanoyl-ACP | cytosol | 1.3.1.9, 2.3.1.86 | - | -
rxn05350: hexanoyl-[acyl-carrier protein]:malonyl-[acyl-carrier-protein] | H+ + Hexanoyl-ACP + Malonyl-acyl-carrierprotein- -> CO2 + 3-oxooctanoyl-acp + ACP | cytosol | 2.3.1.41, 2.3.1.85, 2.3.1.86, 2.3.1.179, 2.3.1.180 | - | -
rxn05341: (3R)-3-Hydroxyoctanoyl-[acyl-carrier-protein]:NADP+ oxidoreductase | NADPH + H+ + 3-oxooctanoyl-acp -> NADP + (R)-3-Hydroxyoctanoyl-[acyl-carrier protein] | cytosol | 1.1.1.100, 2.3.1.85, 2.3.1.86 | - | -
rxn05334: (3R)-3-Hydroxybutanoyl-[acyl-carrier-protein] hydro-lyase | (R)-3-Hydroxyoctanoyl-[acyl-carrier protein] <-> H2O + (2E)-Octenoyl-[acp] | cytosol | 2.3.1.85, 2.3.1.86, 4.2.1.58, 4.2.1.59, 4.2.1.61 | - | -
rxn05325: Octanoyl-[acyl-carrier protein]:malonyl-CoA | NADH + H+ + (2E)-Octenoyl-[acp] -> NAD + Octanoyl-ACP | cytosol | 1.3.1.9, 2.3.1.86 | - | -
rxn08438: fatty-acyl-ACP hydrolase | H2O + Octanoyl-ACP -> H+ + octanoate + ACP | cytosol | 3.1.2.14, 3.1.2.- | - | -
rxn05352: Octanoyl-[acyl-carrier protein]:malonyl-CoA | NADPH + H+ + (2E)-Octenoyl-[acp] -> NADP + Octanoyl-ACP | cytosol | 1.3.1.10, 2.3.1.85 | - | -
rxn05357: Hexanoyl-[acyl-carrier protein]:oxoacyl- and enoyl-reducing and | NADPH + H+ + (2E)-Hexenoyl-[acp] -> NADP + Hexanoyl-ACP | cytosol | 1.3.1.10, 2.3.1.85 | - | -
rxn05347: Acyl-[acyl-carrier-protein]:malonyl-[acyl-carrier-protein] | H+ + Malonyl-acyl-carrierprotein- + Acetyl-ACP -> CO2 + Acetoacetyl-ACP + ACP | cytosol | 2.3.1.41, 2.3.1.85, 2.3.1.86, 2.3.1.179, 2.3.1.180 | - | -
rxn05339: (3R)-3-Hydroxybutanoyl-[acyl-carrier protein]:NADP+ oxidoreductase | NADP + (R)-3-Hydroxybutanoyl-[acyl-carrier protein] <-> NADPH + H+ + Acetoacetyl-ACP | cytosol | 1.1.1.100, 2.3.1.85, 2.3.1.86 | - | -
rxn05329: (3R)-3-Hydroxybutanoyl-[acyl-carrier-protein] hydro-lyase | (R)-3-Hydroxybutanoyl-[acyl-carrier protein] <-> H2O + But-2-enoyl-[acyl-carrier protein] | cytosol | 4.2.1.58 | - | -
rxn05322: Butyryl-[acyl-carrier protein]:malonyl-CoA | NADH + H+ + But-2-enoyl-[acyl-carrier protein] -> NAD + Butyryl-ACP | cytosol | 1.3.1.9, 2.3.1.86 | - | -
rxn05353: Butyryl-[acyl-carrier protein]:malonyl-CoA | NADPH + H+ + But-2-enoyl-[acyl-carrier protein] -> NADP + Butyryl-ACP | cytosol | 1.3.1.10 | - | -
rxn06251: Oleoyl-[acyl-carrier-protein] hydrolase | H2O + Octadecenoyl-ACP -> H+ + Oleate + ACP | cytosol | 3.1.2.14 | - | -
rxn07577: 3oxoacyl-acp reductase (c18:0) | NADPH + H+ + 3-Oxostearoyl-[acp] -> NADP + 3-Hydroxystearoyl-[acp] | cytosol | 1.1.1.100 | - | -
rxn07579 | NADH + H+ + (2E)-Octadecenoyl-[acp] -> NAD + Stearoyl-[acyl-carrier protein] | cytosol | 1.3.1.- | - | -
rxn09456: fatty-acyl-ACP hydrolase | H2O + Octadecanoyl-ACP -> H+ + ocdca + ACP | cytosol | 3.1.2.14 | - | -